Vitamins and Cofactor Biosynthesis in an organism or community that the file does not name
Subsystem of SRR9205781.asm1 (Gibbons-Lab/2021_microbiome_course_data), a genome-scale metabolic model of an organism or community that the file does not name. It holds 5 reactions and 3 genes.
The model file names no subsystems; reactions are grouped by the subsystem or pathway that their identifiers have in BiGG, VMH, KEGG or MetaCyc, so a group may be only a fragment of its pathway.

1. Hydroxymethylpyrimidine kinase (CTP) (HMPK2)
   4-Amino-5-hydroxymethyl-2-methylpyrimidine + CTP => 4-Amino-2-methyl-5-phosphomethylpyrimidine + CDP + H+  (cytosol)
   Genes: k141_19_61

2. Hydroxymethylpyrimidine kinase (UTP) (HMPK3)
   4-Amino-5-hydroxymethyl-2-methylpyrimidine + UTP => 4-Amino-2-methyl-5-phosphomethylpyrimidine + H+ + UDP  (cytosol)
   Genes: k141_19_61

3. Hydroxymethylpyrimidine kinase (GTP) (HMPK4)
   4-Amino-5-hydroxymethyl-2-methylpyrimidine + GTP => 4-Amino-2-methyl-5-phosphomethylpyrimidine + GDP + H+  (cytosol)
   Genes: k141_19_61

4. 5,10-methylenetetrahydrofolate reductase (FADH2) (MTHFR), EC 1.7.99.5
   FADH2 + H+ + 5,10-Methylenetetrahydrofolate => 5-Methyltetrahydrofolate + FAD  (cytosol)
   Genes: k141_96_4

5. Phosphopantothenate-cysteine ligase (PPNCL), EC 6.3.2.5
   D-4'-Phosphopantothenate + CTP + L-Cysteine => N-((R)-4-Phosphopantothenoyl)-L-cysteine + CDP + H+ + Phosphate  (cytosol)
   Genes: k141_59_149